Inositol phosphate metabolism - Listeria monocytogenes serotype 7 SLCC2482
KEGG pathway lmz00562
Organism: Listeria monocytogenes serotype 7 SLCC2482 (Prokaryotes > Bacteria > Bacilli > Listeria)
Genes are placed on KEGG's reference pathway by orthology. The organism may not use every step.
Class: Metabolism > Carbohydrate metabolism

[Reactions]
- 1D-myo-Inositol 3-phosphate => myo-Inositol. 1D-myo-Inositol 3-phosphate + H2O <=> myo-Inositol + Orthophosphate (R01187, EC 3.1.3.25). Catalysed by myo-inositol-1(or 4)-monophosphatase: LMOSLCC2482_1109.
- 1-Phosphatidyl-D-myo-inositol => Inositol 1-phosphate. 1-Phosphatidyl-D-myo-inositol + H2O <=> Inositol 1-phosphate + 1,2-Diacyl-sn-glycerol (R03332, EC 3.1.4.3, 4.6.1.13). Catalysed by phospholipase C: plcB (LMOSLCC2482_0205); 1-phosphatidylinositol phosphodiesterase: plcA (LMOSLCC2482_0201).
- Inositol 1-phosphate => myo-Inositol. Inositol 1-phosphate + H2O <=> myo-Inositol + Orthophosphate (R01185, EC 3.1.3.25). Catalysed by myo-inositol-1(or 4)-monophosphatase: LMOSLCC2482_1109.
- 3D-3,5/4-Trihydroxycyclohexane-1,2-dione => 5-Deoxy-D-glucuronate. 3D-3,5/4-Trihydroxycyclohexane-1,2-dione + H2O <=> 5-Deoxy-D-glucuronate (R08603, EC 3.7.1.22). Catalysed by 3D-(3,5/4)-trihydroxycyclohexane-1,2-dione acylhydrolase (decyclizing): iolD (LMOSLCC2482_0384).
- 5-Deoxy-D-glucuronate <=> 2-Deoxy-5-keto-D-gluconic acid (R08503, EC 5.3.1.30). Catalysed by 5-deoxy-glucuronate isomerase: iolB (LMOSLCC2482_0382).
- 2-Deoxy-5-keto-D-gluconic acid => 2-Deoxy-5-keto-D-gluconic acid 6-phosphate. 2-Deoxy-5-keto-D-gluconic acid + ATP <=> 2-Deoxy-5-keto-D-gluconic acid 6-phosphate + ADP (R05661, EC 2.7.1.92). Catalysed by 5-dehydro-2-deoxygluconokinase: iolC (LMOSLCC2482_0383).
- 2-Deoxy-5-keto-D-gluconic acid 6-phosphate => Glycerone phosphate + 3-Oxopropanoate. 2-Deoxy-5-keto-D-gluconic acid 6-phosphate <=> 3-Oxopropanoate + Glycerone phosphate (R05378, EC 4.1.2.29). Catalysed by 6-phospho-5-dehydro-2-deoxy-D-gluconate aldolase: fbaA (LMOSLCC2482_2560).
- 3-Oxopropanoate => Acetyl-CoA. 3-Oxopropanoate + CoA + NAD+ <=> Acetyl-CoA + CO2 + NADH + H+ (R00705, EC 1.2.1.18, 1.2.1.27). Catalysed by malonate-semialdehyde dehydrogenase (acetylating) / methylmalonate-semialdehyde dehydrogenase: iolA (LMOSLCC2482_0381).
- 3-Oxopropanoate => Acetyl-CoA. 3-Oxopropanoate + CoA + NADP+ <=> Acetyl-CoA + CO2 + NADPH + H+ (R00706, EC 1.2.1.18). Catalysed by malonate-semialdehyde dehydrogenase (acetylating) / methylmalonate-semialdehyde dehydrogenase: iolA.
- Glycerone phosphate => D-Glyceraldehyde 3-phosphate. D-Glyceraldehyde 3-phosphate <=> Glycerone phosphate (R01015, EC 5.3.1.1). Catalysed by triosephosphate isomerase (TIM): tpiA-1 (LMOSLCC2482_0348), tpi (LMOSLCC2482_2460).
- myo-Inositol 4-phosphate => myo-Inositol. myo-Inositol 4-phosphate + H2O <=> myo-Inositol + Orthophosphate (R01186, EC 3.1.3.25). Catalysed by myo-inositol-1(or 4)-monophosphatase: LMOSLCC2482_1109.
